A KEGG organism pathway
Organism: Mycobacterium tuberculosis UT205 (Prokaryotes > Bacteria > Actinomycetota > Mycobacterium)
Genes are placed on KEGG's reference pathway by orthology. The organism may not use every step.

## Genes
- uvrD1 (UDA_0949): uvrD1 [K03657; EC 5.6.2.4]
- uvrD2 (UDA_3198c): uvrD2 [K03657; EC 5.6.2.4]
- UDA_3201c: unnamed protein product [K03657; EC 5.6.2.4]
- xseA (UDA_1108c): xseA [K03601; EC 3.1.11.6]
- xseB (UDA_1107c): xseB [K03602; EC 3.1.11.6]
- ssb (UDA_0054): ssb [K03111]
- UDA_2478c: unnamed protein product [K03111]
- dnaE1 (UDA_1547): dnaE1 [K02337; EC 2.7.7.7]
- dnaN (UDA_0002): dnaN [K02338; EC 2.7.7.7]
- dnaZX (UDA_3721c): dnaZX [K02343; EC 2.7.7.7]
- UDA_2413c: unnamed protein product [K02340; EC 2.7.7.7]
- UDA_3644c: unnamed protein product [K02341; EC 2.7.7.7]
- dnaQ (UDA_3711c): dnaQ [K02342; EC 2.7.7.7]
- UDA_2191: unnamed protein product [K02342; EC 2.7.7.7]
- ligA (UDA_3014c): ligA [K01972; EC 6.5.1.2]

Name of this pathway: Mismatch repair - Mycobacterium tuberculosis UT205
KEGG pathway mtd03430
Class: Genetic Information Processing > Replication and repair
